Path2Models BMID000000140376: Starch and sucrose metabolism
Organism: Rickettsia rickettsii str. Arizona
4 reactions and 2 genes.
The model assigns no subsystems; reactions are grouped by the KEGG pathway of their KEGG reaction, so a group may be only a fragment of its pathway. Arrows are two-way because the pipeline did not curate directions.

- H2O + cellobiose <=> 2 beta-D-glucose in the intracellular. cellobiose glucohydrolase (EC 3.2.1.21), encoded by RPO_06100.
- H2O + Cellulose <=> beta-D-glucose + Cellulose in the intracellular. 1,4-beta-D-Glucan glucohydrolase (EC 3.2.1.21), encoded by RPO_06100.
- H2O + D-glucoside <=> a primary alcohol + alpha-D-glucose in the intracellular. D-Glucoside glucohydrolase (EC 3.2.1.21), encoded by RPO_06100.
- H2O + UDP-D-glucose(2-) + 2 NAD(+) <=> 3 H(+) + 2 NADH(2-) + UDP-alpha-D-glucuronate(3-) in the intracellular. UDP-glucose:NAD+ 6-oxidoreductase (EC 1.1.1.22), encoded by RPO_06690.

Genes: RPO_06100, RPO_06690